Lactobacillus casei strain HZ-1 (Tjmoutinho/Lactobacillus): Inositol phosphate metabolism
Organism: Lacticaseibacillus casei
3 reactions and 3 genes.
The model file names no subsystems; reactions are grouped by the subsystem or pathway that their identifiers have in BiGG, VMH, KEGG or MetaCyc, so a group may be only a fragment of its pathway.

reaction | equation | compartment | EC | gene rule | PMID
1D-myo-Inositol 1-phosphate phosphohydrolase | H2O + Inositol 1-phosphate -> Phosphate + L-Inositol | cytosol | 3.1.3.25 | 1582__SBML_DOTYSBML_DOT__peg_._1518 | -
ATP:1D-myo-inositol-1,3,4,6-tetrakisphosphate 5-phosphotransferase | ATP + Inositol 1,3,4,6-tetrakisphosphate <-> ADP + Inositol 1,3,4,5,6-pentakisphosphate | cytosol | 2.7.1.140 | 1582__SBML_DOTYSBML_DOT__peg_._1852 or 1582__SBML_DOTYSBML_DOT__peg_._743 | -
1D-myo-Inositol 4-phosphate phosphohydrolase | H2O + Inositol 4-phosphate -> Phosphate + L-Inositol | cytosol | 3.1.3.25 | 1582__SBML_DOTYSBML_DOT__peg_._1518 | -